Gut microbiome atlas model msp_0461: Peptidoglycan biosynthesis
Organism: Clostridiales bacterium CIM:MAG 701 (metagenomic species pangenome msp_0461)
8 reactions.
The model file names no subsystems; reactions are grouped by the subsystem or pathway that their identifiers have in BiGG, VMH, KEGG or MetaCyc, so a group may be only a fragment of its pathway.

1. UDP-N-acetylmuramoyl-L-alanyl-D-glutamyl-L-lysine:alanyl-D-alanine, EC 6.3.2.10
   ATP + Ala-Ala + UDP-N-acetylmuramoyl-L-alanyl-D-glutamyl-L-lysine => ADP + Phosphate + H+ + UDP-N-acetylmuramoyl-L-alanyl-D-glutamyl-L-lysyl-D-alanyl-D-alanine  (cytosol)

2. UDP-N-acetylmuramoyl-L-alanyl-D-glutamyl-L-lysine:alanyl-D-alanine, EC 6.3.2.10
   ATP + Ala-Ala + UDP-N-acetylmuramoyl-L-alanyl-gamma-D-glutamyl-L-lysine => ADP + Phosphate + H+ + UDPMurAc(oyl-L-Ala-D-gamma-Glu-L-Lys-D-Ala-D-Ala)  (cytosol)

3. UDPMurAc(oyl-L-Ala-D-gamma-Glu-L-Lys-D-Ala-D-Ala):undecaprenyl-, EC 2.7.8.13
   Undecaprenylphosphate + UDPMurAc(oyl-L-Ala-D-gamma-Glu-L-Lys-D-Ala-D-Ala) <=> UMP + MurAc(oyl-L-Ala-D-gamma-Glu-L-Lys-D-Ala-D-Ala)-diphospho- undecaprenol  (cytosol)

4. UDPMurAc(oyl-L-Ala-D-gamma-Glu-L-Lys-D-Ala-D-Ala):undecaprenyl-, EC 2.7.8.13
   Undecaprenylphosphate + UDP-N-acetylmuramoyl-L-alanyl-D-glutamyl-6-carboxy-L-lysyl-D-alanyl- D-alanine <=> UMP + Undecaprenyl-diphospho-N-acetylmuramoyl-L-alanyl-D-glutamyl-meso-2-6-diaminopimeloyl-D-alanyl-D-alanine  (cytosol)

5. UDP-N-acetylglucosamine-N-acetylmuramyl-(pentapeptide)pyrophosphoryl-undecaprenol N-acetylglucosamine transferase, EC 2.4.1.227
   UDP-N-acetylglucosamine + Undecaprenyl-diphospho-N-acetylmuramoyl-L-alanyl-D-glutamyl-meso-2-6-diaminopimeloyl-D-alanyl-D-alanine <=> UDP + Undecaprenyl-diphospho-N-acetylmuramoyl--N-acetylglucosamine-L-ala-D-glu-meso-2-6-diaminopimeloyl-D-ala-D-ala  (cytosol)

6. UDP-N-acetylglucosamine-N-acetylmuramyl-(pentapeptide)pyrophosphoryl-undecaprenol N-acetylglucosamine transferase, EC 2.4.1.227
   UDP-N-acetylglucosamine + MurAc(oyl-L-Ala-D-gamma-Glu-L-Lys-D-Ala-D-Ala)-diphospho- undecaprenol <=> UDP + Undecaprenyl-diphospho-N-acetylmuramoyl-(N-acetylglucosamine)-L-alanyl-gamma-D-glutamyl-L-lysyl-D-alanyl-D-alanine  (cytosol)

7. Undecaprenyl-diphospho-N-acetylmuramoyl-(N-acetylglucosamine)-, EC 6.3.1.2
   ATP + NH3 + Undecaprenyl-diphospho-N-acetylmuramoyl-(N-acetylglucosamine)-L-alanyl-gamma-D-glutamyl-L-lysyl-D-alanyl-D-alanine => ADP + Phosphate + H+ + Undecaprenyl-diphospho-N-acetylmuramoyl-(N-acetylglucosamine)-L-alanyl-D-isoglutaminyl-L-lysyl-D-alanyl-D-alanine  (cytosol)

8. Undecaprenyl-diphosphate phosphohydrolase, EC 3.6.1.27
   H2O + Bactoprenyl diphosphate => Phosphate + H+ + Undecaprenylphosphate  (cytosol)